iATCC19606 (hzauzqy/Exogenous-Nutrients): genome-scale metabolic model of an organism or community that the file does not name
File iATCC19606_2.xml in the GitHub repository hzauzqy/Exogenous-Nutrients.

The model has 1270 reactions, 1180 metabolites and 897 genes. Metabolites by compartment: cytoplasm 1053, extracellular 127.

Subsystems (reactions, genes):
- Metabolic pathways: 509, 482
- Biosynthesis of secondary metabolites: 180, 231
- Microbial metabolism in diverse environments: 179, 198
- Exchange: 125, 2
- Biosynthesis of amino acids: 86, 99
- Purine metabolism: 61, 52
- Carbon metabolism: 55, 91
- Reactions with no subsystem: 54, 75
- Arginine and proline metabolism: 44, 42
- Transport: 43, 15
- Pyrimidine metabolism: 38, 25
- Degradation of aromatic compounds: 32, 23
- Pyruvate metabolism: 28, 40
- Alanine, aspartate and glutamate metabolism: 26, 29
- Cysteine and methionine metabolism: 26, 23
- Folate biosynthesis: 25, 21
- Glycerophospholipid metabolism: 25, 30
- Porphyrin and chlorophyll metabolism: 24, 18
- Glycine, serine and threonine metabolism: 24, 31
- Phenylalanine, tyrosine and tryptophan biosynthesis: 24, 23
- Butanoate metabolism: 23, 50
- 2-Oxocarboxylic acid metabolism: 23, 25
- Valine, leucine and isoleucine degradation: 22, 39
- Fatty acid metabolism: 22, 35
- Aminoacyl-tRNA biosynthesis: 22, 26
- Glycolysis / Gluconeogenesis: 21, 30
- Amino sugar and nucleotide sugar metabolism: 20, 20
- Nicotinate and nicotinamide metabolism: 19, 23
- One carbon pool by folate: 19, 13
- Metabolism of xenobiotics by cytochrome P450: 19, 9
- Glyoxylate and dicarboxylate metabolism: 18, 20
- Propanoate metabolism: 18, 49
- Phenylalanine metabolism: 18, 38
- Carbon fixation pathways in prokaryotes: 17, 40
- Tyrosine metabolism: 17, 32
- Ubiquinone and other terpenoid-quinone biosynthesis: 17, 28
- Pentose phosphate pathway: 17, 17
- Vitamin B6 metabolism: 16, 9
- Tryptophan metabolism: 16, 35
- Histidine metabolism: 15, 21
- Sulfur metabolism: 14, 17
- Methane metabolism: 14, 17
- Lysine biosynthesis: 14, 16
- Peptidoglycan biosynthesis: 14, 13
- Benzoate degradation: 14, 38
- Lipopolysaccharide biosynthesis: 14, 13
- Pantothenate and CoA biosynthesis: 13, 11
- Fatty acid biosynthesis: 13, 11
- Valine, leucine and isoleucine biosynthesis: 13, 14
- Fluorobenzoate degradation: 13, 7
- Fatty acid degradation: 12, 31
- Pentose and glucuronate interconversions: 12, 15
- Thiamine metabolism: 12, 11
- Chlorocyclohexane and chlorobenzene degradation: 12, 3
- Nitrogen metabolism: 11, 14
- Carbon fixation in photosynthetic organisms: 11, 14
- Riboflavin metabolism: 10, 8
- beta-Alanine metabolism: 10, 27
- Biotin metabolism: 10, 8
- Citrate cycle (TCA cycle): 9, 14
- Glycerolipid metabolism: 9, 12
- Fructose and mannose metabolism: 9, 17
- Terpenoid backbone biosynthesis: 9, 8
- Xylene degradation: 9, 4
- Oxidative phosphorylation: 8, 39
- D-Glutamine and D-glutamate metabolism: 7, 10
- Glutathione metabolism: 7, 8
- Ascorbate and aldarate metabolism: 7, 12
- Starch and sucrose metabolism: 7, 7
- Phosphonate and phosphinate metabolism: 6, 16
- Lysine degradation: 6, 24
- Streptomycin biosynthesis: 6, 2
- BIOMASS: 6, 0
- Taurine and hypotaurine metabolism: 5, 6
- TCA cycle: 5, 6
- Cyanoamino acid metabolism: 5, 5
- Selenocompound metabolism: 5, 5
- Selenoamino acid metabolism: 5, 6
- Toluene degradation: 5, 3
- Inositol phosphate metabolism: 4, 3
- Aminobenzoate degradation: 4, 17
- Metabolic pathways ///: 4, 6
- Styrene degradation: 4, 5
- Polyketide sugar unit biosynthesis: 4, 0
- Ubiquinone biosynthesis: 4, 2
- Biomass: 4, 0
- Galactose metabolism: 3, 6
- Synthesis and degradation of ketone bodies: 3, 5
- Isoquinoline alkaloid biosynthesis: 3, 8
- Glucosinolate biosynthesis: 3, 1
- Biosynthesis of siderophore group nonribosomal peptides: 3, 4
- Aminosugars metabolism: 3, 2
- Biosynthesis of steroids: 3, 1
- Nitrotoluene degradation: 3, 1
- TRP transport: 3, 12
- c15:0): 3, 32
- Exchange and demand reactions: 3, 0
- Fatty acid degradationm: 3, 7
- Atrazine degradation: 2, 5
- Pyruvate metabolism ///: 2, 3
- GLY transport: 2, 11
- D-Alanine metabolism: 2, 3
- FUM transport: 2, 1
- SUCC transport: 2, 1
- MAL transport: 2, 5
- ASN transport: 2, 3
- Phenylalanine metabolism ///: 2, 5
- Novobiocin biosynthesis: 2, 4
- Penicillin and cephalosporin biosynthesis: 2, 3
- Biosynthesis of unsaturated fatty acids: 2, 3
- Carbapenem biosynthesis: 2, 1
- TYR transport: 2, 2
- Sphingolipid metabolism: 2, 4
- Caprolactam degradation: 2, 6
- Ether lipid metabolism: 2, 1
- Lipoic acid metabolism: 2, 3
- GLU transport: 2, 2
- ILE transport: 2, 4
- VAL transport: 2, 4
- c10:0): 2, 32
- c12:0): 2, 32
- Fatty acid biosynthesis (pentadecanoic acid: 2, 8
- c16:0): 2, 32
- c16:1): 2, 32
- c17:0): 2, 32
- c17:1): 2, 32
- c18:0): 2, 32
- c18:1): 2, 32
- Pyrimidine metabolism (De novo): 2, 1
- Urea cycle and metabolism of amino groups: 2, 2
- PRO transport: 2, 2
- GLUC transport: 2, 4
- XYL transport: 2, 2
- ABC Transport: 2, 3
- Peptide hydrolase: 2, 1
- BUT Transport: 2, 1
- Crotonate fermentation: 2, 2
- Glutathione metabolism ///: 1, 2
- SULFITE transport: 1, 0
- Tropane, piperidine and pyridine alkaloid biosynthesis: 1, 3
- LAT transport: 1, 2
- Tetracycline biosynthesis: 1, 6
- Aflatoxin biosynthesis: 1, 6
- URACIL transport: 1, 1
- Histidine metabolism ///: 1, 5
- Glycolysis/ Gluconeogenesis: 1, 2
- Arachidonic acid metabolism: 1, 1
- Steroid degradation: 1, 1
- Polycyclic aromatic hydrocarbon degradation: 1, 2
- Fatty acid degradation ///: 1, 1
- AC transport: 1, 3
- Benzoxazinoid biosynthesis: 1, 1
- Microbial metabolism in diverse environments ///: 1, 1
- Nucleotide sugars metabolism: 1, 2
- LYtransport: 1, 2
- Tyrosine metabolism ///: 1, 5
- Steroid hormone biosynthesis: 1, 1
- Purine metabolism ///: 1, 1
- NH3 transport: 1, 0
- Butanoate metabolism ///: 1, 4
- Chloroalkane and chloroalkene degradation: 1, 0
- Butirosin and neomycin biosynthesis: 1, 1
- Biosynthesis of vancomycin group antibiotics: 1, 0
- Linoleic acid metabolism: 1, 1
- BZ transport: 1, 0
- PUT transport: 1, 0
- alpha-Linolenic acid metabolism: 1, 1
- XAN transport: 1, 2
- Geraniol degradation: 1, 5
- AKG transport: 1, 2
- Drug metabolism - cytochrome P450: 1, 9
- ARG transport: 1, 2
- GLN transport: 1, 2
- Nitrogen metabolism ///: 1, 0
- c9:0): 1, 8
- Fatty acid biosynthesis (nonanoic acid: 1, 8
- Fatty acid biosynthesis (decanoic acid: 1, 8
- c11:0): 1, 8
- Fatty acid biosynthesis (undecanoic acid: 1, 8
- Fatty acid biosynthesis (dodecanoic acid: 1, 8
- c13:0): 1, 8
- Fatty acid biosynthesis (tridecanoic acid: 1, 8
- c15:1): 1, 8
- Fatty acid biosynthesis (pentadecenoic acid: 1, 8
- Fatty acid biosynthesis (hexadecanoic acid: 1, 8
- Fatty acid biosynthesis (hexadecenoic acid: 1, 8
- Fatty acid biosynthesis (heptadecanoic acid: 1, 8
- Fatty acid biosynthesis (heptadecenoic acid: 1, 8
- Fatty acid biosynthesis (octadecanoic acid: 1, 8
- Fatty acid biosynthesis (octadecenoic acid: 1, 8
- c19:0): 1, 8
- Fatty acid biosynthesis (nonadecanoic acid: 1, 8
- c19:1): 1, 8
- Fatty acid biosynthesis (nonadecenoic acid: 1, 8
- c20:0): 1, 8
- Fatty acid biosynthesis (eicosanoic acid: 1, 8
- Fatty acid metabolism (decanoic acid: 1, 24
- Fatty acid metabolism (dodecanoic acid: 1, 24
- c14:0): 1, 24
- Fatty acid metabolism (tetradecanoic acid: 1, 24
- Fatty acid metabolism (pentadecanoic acid: 1, 24
- Fatty acid metabolism (hexadecanoic acid: 1, 24
- Fatty acid metabolism (hexadecenoic acid: 1, 24
- Fatty acid metabolism (heptadecanoic acid: 1, 24
- Fatty acid metabolism (heptadecenoic acid: 1, 24
- Fatty acid metabolism (octadecanoic acid: 1, 24
- Fatty acid metabolism (octadecenoic acid: 1, 24
- Purine metabolism (De novo): 1, 2
- Aminophosphonate metabolism: 1, 5
- IMAL transport: 1, 0
- FRU transport: 1, 2
- GLC transport: 1, 0
- MLT transport: 1, 0
- MNT transport: 1, 0
- NAGA transport: 1, 0
- SUC transport: 1, 0
- TRE transport: 1, 0
- 2PG transport: 1, 0
- 3PG transport: 1, 0
- ICIT transport: 1, 0
- Na transport: 1, 7
- NO3 transport: 1, 8
- SLF transport: 1, 2
- ALA transport: 1, 0
- DALA transport: 1, 1
- DGLU transport: 1, 1
- LEU transport: 1, 2
- MET transport: 1, 2
- PHE transport: 1, 2
- SER transport: 1, 2
- DSER transport: 1, 0
- ORN transport: 1, 2
- ADN transport: 1, 1
- CYTD transport: 1, 1
- DA transport: 1, 1
- DC transport: 1, 1
- DG transport: 1, 1
- DT transport: 1, 1
- DU transport: 1, 1
- GSN transport: 1, 1
- URI transport: 1, 1
- CT transport: 1, 1
- TR transport: 1, 1
- ETHA transport: 1, 1
- ETOH transport: 1, 0
- GABA Transport: 1, 15
- pyruvate metabolism: 1, 1

Biomass reaction Biomass biosynthesis: 0.03 Cofactors and vitamins + 0.03 DNA (biomass component) + 0.038 Exopolysaccharide + 46 ATP + 0.6 Proteins + 0.027 Peptidoglycan (biomass component) + 0.005 Lippolysaccharide + 0.04 Phospholipids (biomass component) + 0.19 RNA + 0.02 Lipids other than phospholipid => 46 Orthophosphate + 46 ADP